# Nucleotide metabolism - Poriferisphaera corsica
KEGG pathway pcor01232
Organism: Poriferisphaera corsica (Prokaryotes > Bacteria > Planctomycetota > Poriferisphaera)
Genes are placed on KEGG's reference pathway by orthology. The organism may not use every step.
Class: Pathway map

[Guanine ribonucleotide biosynthesis, IMP => GDP,GTP (module M00050, complete in this genome)]
Step 1: IMP => Xanthosine 5'-phosphate. IMP + NAD+ + H2O <=> Xanthosine 5'-phosphate + NADH + H+ (R01130, EC 1.1.1.205). Catalysed by IMP dehydrogenase: guaB_1 (KS4_26550).
Step 2: Xanthosine 5'-phosphate => GMP. ATP + Xanthosine 5'-phosphate + Ammonia <=> AMP + Diphosphate + GMP (R01230, EC 6.3.5.2). Catalysed by GMP synthase (glutamine-hydrolysing): guaA_2 (KS4_27300). Alternatively: ATP + Xanthosine 5'-phosphate + L-Glutamine + H2O <=> AMP + Diphosphate + GMP + L-Glutamate (R01231, EC 6.3.5.2). Catalysed by GMP synthase (glutamine-hydrolysing): guaA_2.
Step 3: GMP <=> GDP. ATP + GMP <=> ADP + GDP (R00332, EC 2.7.4.8). Catalysed by guanylate kinase: gmk (KS4_15670).
Step 4: GDP <=> GTP. ATP + GDP <=> ADP + GTP (R00330, EC 2.7.4.6). Catalysed by nucleoside-diphosphate kinase: ndk (KS4_10310).

[Pyrimidine ribonucleotide biosynthesis, UMP => UDP/UTP,CDP/CTP (module M00052, complete in this genome)]
Step 1: UMP <=> UDP. ATP + UMP <=> ADP + UDP (R00158, EC 2.7.4.22). Catalysed by uridylate kinase: pyrH_1 (KS4_08520).
Step 2: UDP <=> UTP. ATP + UDP <=> ADP + UTP (R00156, EC 2.7.4.6). Catalysed by nucleoside-diphosphate kinase: ndk.
Step 3: UTP => CTP. ATP + UTP + Ammonia <=> ADP + Orthophosphate + CTP (R00571, EC 6.3.4.2). Catalysed by CTP synthase: pyrG (KS4_04350). Alternatively: ATP + UTP + L-Glutamine + H2O <=> ADP + Orthophosphate + CTP + L-Glutamate (R00573, EC 6.3.4.2). Catalysed by CTP synthase: pyrG.
Step 4: CTP <=> CDP. ATP + CDP <=> ADP + CTP (R00570, EC 2.7.4.6). Catalysed by nucleoside-diphosphate kinase: ndk.

[Adenine ribonucleotide biosynthesis, IMP => ADP,ATP (module M00049, complete in this genome)]
Step 1: IMP => N6-(1,2-Dicarboxyethyl)-AMP. GTP + IMP + L-Aspartate <=> GDP + Orthophosphate + N6-(1,2-Dicarboxyethyl)-AMP (R01135, EC 6.3.4.4). Catalysed by adenylosuccinate synthase: purA (KS4_28580).
Step 2: N6-(1,2-Dicarboxyethyl)-AMP => AMP. N6-(1,2-Dicarboxyethyl)-AMP <=> Fumarate + AMP (R01083, EC 4.3.2.2). Catalysed by adenylosuccinate lyase: purB (KS4_27840).
Step 3: AMP <=> ADP. ATP + AMP <=> 2 ADP (R00127, EC 2.7.4.3). Catalysed by adenylate kinase: KS4_04580, adk_1 (KS4_04670), adk_2 (KS4_34430).
Step 4: ADP <=> ATP. ATP + NDP <=> ADP + Nucleoside triphosphate (R00331, EC 2.7.4.6). Catalysed by nucleoside-diphosphate kinase: ndk.

[Deoxyribonucleotide biosynthesis, ADP/GDP/CDP/UDP => dATP/dGTP/dCTP/dUTP (module M00053, partly present)]
Step 1: ADP => dADP. dADP + Thioredoxin disulfide + H2O <=> Thioredoxin + ADP (R02017, EC 1.17.4.1). Catalysed by ribonucleoside-diphosphate reductase alpha chain: nrdJ_2 (KS4_19260).
Step 2: dADP <=> dATP. ATP + dADP <=> ADP + dATP (R01137, EC 2.7.4.6). Catalysed by nucleoside-diphosphate kinase: ndk.
Step 3: New starting compound: GDP => dGDP. dGDP + Thioredoxin disulfide + H2O <=> GDP + Thioredoxin (R02019, EC 1.17.4.1). Catalysed by ribonucleoside-diphosphate reductase alpha chain: nrdJ_2.
Step 4: dGDP <=> dGTP. ATP + dGDP <=> ADP + dGTP (R01857, EC 2.7.4.6). Catalysed by nucleoside-diphosphate kinase: ndk.
Step 5: New starting compound: CDP => dCDP. dCDP + Thioredoxin disulfide + H2O <=> Thioredoxin + CDP (R02024, EC 1.17.4.1). Catalysed by ribonucleoside-diphosphate reductase alpha chain: nrdJ_2.
Step 6: dCDP <=> dCTP. ATP + dCDP <=> ADP + dCTP (R02326, EC 2.7.4.6). Catalysed by nucleoside-diphosphate kinase: ndk.
Step 7: New starting compound: UDP <=> dUDP. dUDP + Thioredoxin disulfide + H2O <=> Thioredoxin + UDP (R02018, EC 1.17.4.1). Catalysed by ribonucleoside-diphosphate reductase alpha chain: nrdJ_2.
Step 8: dUDP <=> dUTP. ATP + dUDP <=> ADP + dUTP (R02331, EC 2.7.4.6). Catalysed by nucleoside-diphosphate kinase: ndk.

[Pyrimidine deoxyribonucleotide biosynthesis, UDP => dTTP (module M00938, partly present)]
Step 1: UDP <=> dUDP. Reaction R02018 (nrdJ_2), as in step 7 of module M00053.
Step 2: dUDP <=> dUTP. Reaction R02331 (ndk), as in step 8 of module M00053.
Step 3: dUTP => dUMP. dUTP + H2O <=> dUMP + Diphosphate (R02100, EC 3.6.1.23). Catalysed by dUTP diphosphatase: dut (KS4_31980).
Step 4: dUMP => dTMP. dUMP + 5,10-Methylenetetrahydrofolate <=> Dihydrofolate + dTMP (R02101, EC 2.1.1.45). Catalysed by thymidylate synthase: thyA (KS4_08280).
Step 5: dTMP => dTDP. ATP + dTMP <=> ADP + dTDP (R02094, EC 2.7.4.9). Catalysed by dTMP kinase: tmk (KS4_26780).
Step 6: dTDP <=> dTTP. ATP + dTDP <=> ADP + dTTP (R02093, EC 2.7.4.6). Catalysed by nucleoside-diphosphate kinase: ndk.

[Adenine ribonucleotide degradation, AMP => Urate (module M00958, partly present)]
Step 1: AMP => IMP. Reaction R00181. No gene is listed for this step.
Step 2: IMP => Inosine. IMP + H2O <=> Inosine + Orthophosphate (R01126, EC 3.1.3.5). Catalysed by 5'-nucleotidase: yutF_1 (KS4_01450); 5'/3'-nucleotidase: surE (KS4_17240).
Step 3: From the substrate of step 1: AMP => Adenosine. AMP + H2O <=> Adenosine + Orthophosphate (R00183, EC 3.1.3.5). Catalysed by 5'-nucleotidase: yutF_1; 5'/3'-nucleotidase: surE.
Step 4: Adenosine => Inosine. Adenosine + H2O <=> Inosine + Ammonia (R01560, EC 3.5.4.4). Catalysed by purine-nucleoside/S-methyl-5'-thioadenosine phosphorylase / adenosine deaminase: yfiH (KS4_31410).
Step 5: Inosine <=> Hypoxanthine. Inosine + Orthophosphate <=> Hypoxanthine + alpha-D-Ribose 1-phosphate (R01863, EC 2.4.2.1). Catalysed by purine-nucleoside/S-methyl-5'-thioadenosine phosphorylase / adenosine deaminase: yfiH.
Step 6: Hypoxanthine => Xanthine. Reaction R01768 or R01769. No gene is listed for this step.
Step 7: Xanthine => Urate. Reaction R02103 or R02107. No gene is listed for this step.

[Guanine ribonucleotide degradation, GMP => Urate (module M00959, partly present)]
Step 1: GMP => Guanosine. GMP + H2O <=> Guanosine + Orthophosphate (R01227, EC 3.1.3.5). Catalysed by 5'-nucleotidase: yutF_1; 5'/3'-nucleotidase: surE.
Step 2: Guanosine <=> Guanine. Guanosine + Orthophosphate <=> Guanine + alpha-D-Ribose 1-phosphate (R02147, EC 2.4.2.1). Catalysed by purine-nucleoside/S-methyl-5'-thioadenosine phosphorylase / adenosine deaminase: yfiH.
Step 3: Guanine => Xanthine. Reaction R01676. No gene is listed for this step.
Step 4: Xanthine => Urate. Reaction R02103 or R02107. No gene is listed for this step.

[Further reactions]
- Adenine <=> AMP. AMP + Diphosphate <=> Adenine + 5-Phospho-alpha-D-ribose 1-diphosphate (R00190, EC 2.4.2.7). Catalysed by adenine phosphoribosyltransferase: apt (KS4_01490).
- Adenine => Hypoxanthine. Adenine + H2O <=> Hypoxanthine + Ammonia (R01244, EC 3.5.4.2). Catalysed by adenine deaminase: KS4_17530.
- Hypoxanthine => IMP. IMP + Diphosphate <=> Hypoxanthine + 5-Phospho-alpha-D-ribose 1-diphosphate (R01132, EC 2.4.2.8). Catalysed by hypoxanthine phosphoribosyltransferase: hpt (KS4_25700).
- dGTP => Deoxyguanosine. dGTP + H2O <=> Deoxyguanosine + Triphosphate (R01856, EC 3.1.5.1). Catalysed by dGTPase: dgt (KS4_00490).
- dGMP => Deoxyguanosine. dGMP + H2O <=> Deoxyguanosine + Orthophosphate (R01968, EC 3.1.3.5). Catalysed by 5'-nucleotidase: yutF_1; 5'/3'-nucleotidase: surE.
- Guanine => GMP. GMP + Diphosphate <=> Guanine + 5-Phospho-alpha-D-ribose 1-diphosphate (R01229, EC 2.4.2.8). Catalysed by hypoxanthine phosphoribosyltransferase: hpt.
- dGMP <=> dGDP. ATP + dGMP <=> ADP + dGDP (R02090, EC 2.7.4.8). Catalysed by guanylate kinase: gmk.
- Cytosine => Uracil. Cytosine + H2O <=> Uracil + Ammonia (R00974, EC 3.5.4.1). Catalysed by cytosine/creatinine deaminase: tadA_2 (KS4_05160), tadA_3 (KS4_06810).
- Uracil => UMP. UMP + Diphosphate <=> Uracil + 5-Phospho-alpha-D-ribose 1-diphosphate (R00966, EC 2.4.2.9). Catalysed by uracil phosphoribosyltransferase: upp (KS4_17670); pyrimidine operon attenuation protein / uracil phosphoribosyltransferase: pyrR (KS4_15650).
- UMP => Uridine. UMP + H2O <=> Uridine + Orthophosphate (R00963, EC 3.1.3.5). Catalysed by 5'-nucleotidase: yutF_1; 5'/3'-nucleotidase: surE.
- CMP => Cytidine. CMP + H2O <=> Cytidine + Orthophosphate (R00511, EC 3.1.3.5). Catalysed by 5'-nucleotidase: yutF_1; 5'/3'-nucleotidase: surE.
- CMP <=> CDP. ATP + CMP <=> ADP + CDP (R00512, EC 2.7.4.25). Catalysed by CMP/dCMP kinase: cmk (KS4_16390).
- dCMP => dUMP. dCMP + H2O <=> dUMP + Ammonia (R01663, EC 3.5.4.12). Catalysed by dCMP deaminase: tadA_1 (KS4_04190).
- dUMP => dUDP. ATP + dUMP <=> ADP + dUDP (R02098, EC 2.7.4.9). Catalysed by dTMP kinase: tmk.
- dUMP => Deoxyuridine. dUMP + H2O <=> Deoxyuridine + Orthophosphate (R02102, EC 3.1.3.5). Catalysed by 5'-nucleotidase: yutF_1; 5'/3'-nucleotidase: surE.
- dCMP => Deoxycytidine. dCMP + H2O <=> Deoxycytidine + Orthophosphate (R01664, EC 3.1.3.5). Catalysed by 5'-nucleotidase: yutF_1; 5'/3'-nucleotidase: surE.
- dCMP <=> dCDP. ATP + dCMP <=> ADP + dCDP (R01665, EC 2.7.4.25). Catalysed by CMP/dCMP kinase: cmk.
- dCTP => dUTP. dCTP + H2O <=> dUTP + Ammonia (R02325, EC 3.5.4.13). Catalysed by dCTP deaminase: dcd (KS4_19280).
- dTMP => Thymidine. dTMP + H2O <=> Thymidine + Orthophosphate (R01569, EC 3.1.3.5). Catalysed by 5'-nucleotidase: yutF_1; 5'/3'-nucleotidase: surE.
- dTTP => dTMP. dTTP + H2O <=> dTMP + Diphosphate (R11323, EC 3.6.1.-). Catalysed by nucleoside triphosphate pyrophosphatase: yhdE (KS4_36710).
- Adenosine <=> Adenine. Adenosine + Orthophosphate <=> Adenine + alpha-D-Ribose 1-phosphate (R01561, EC 2.4.2.1). Catalysed by purine-nucleoside/S-methyl-5'-thioadenosine phosphorylase / adenosine deaminase: yfiH.
- Xanthine => Xanthosine 5'-phosphate. Xanthosine 5'-phosphate + Diphosphate <=> Xanthine + 5-Phospho-alpha-D-ribose 1-diphosphate (R02142, EC 2.4.2.8). Catalysed by hypoxanthine phosphoribosyltransferase: hpt.
- Xanthosine 5'-phosphate => Xanthosine. Xanthosine 5'-phosphate + H2O <=> Xanthosine + Orthophosphate (R02719, EC 3.1.3.5). Catalysed by 5'-nucleotidase: yutF_1; 5'/3'-nucleotidase: surE.
- UTP => UMP. UTP + H2O <=> UMP + Diphosphate (R00662, EC 3.6.1.-). Catalysed by nucleoside triphosphate pyrophosphatase: yhdE.
- CTP => CMP. CTP + H2O <=> CMP + Diphosphate (R00515, EC 3.6.1.-). Catalysed by nucleoside triphosphate pyrophosphatase: yhdE.
- XTP => Xanthosine 5'-phosphate. XTP + H2O <=> Xanthosine 5'-phosphate + Diphosphate (R02720, EC 3.6.1.66). Catalysed by XTP/dITP diphosphohydrolase: KS4_34000.
- dIDP <=> dITP. ATP + dIDP <=> ADP + dITP (R03530, EC 2.7.4.6). Catalysed by nucleoside-diphosphate kinase: ndk.
- dITP => 2'-Deoxyinosine 5'-phosphate. dITP + H2O <=> 2'-Deoxyinosine 5'-phosphate + Diphosphate (R03531, EC 3.6.1.66). Catalysed by XTP/dITP diphosphohydrolase: KS4_34000.
- 2'-Deoxyinosine 5'-phosphate => Deoxyinosine. 2'-Deoxyinosine 5'-phosphate + H2O <=> Deoxyinosine + Orthophosphate (R12958, EC 3.1.3.5). Catalysed by 5'-nucleotidase: yutF_1; 5'/3'-nucleotidase: surE.
- IDP <=> ITP. ATP + IDP <=> ADP + ITP (R00722, EC 2.7.4.6). Catalysed by nucleoside-diphosphate kinase: ndk.
- dAMP <=> dADP. ATP + dAMP <=> ADP + dADP (R01547, EC 2.7.4.3). Catalysed by adenylate kinase: KS4_04580, adk_1, adk_2.
- dAMP => Deoxyadenosine. dAMP + H2O <=> Deoxyadenosine + Orthophosphate (R02088, EC 3.1.3.5). Catalysed by 5'-nucleotidase: yutF_1; 5'/3'-nucleotidase: surE.

[Modules complete in this genome]
- Adenine ribonucleotide biosynthesis, IMP => ADP,ATP (M00049)
- Guanine ribonucleotide biosynthesis, IMP => GDP,GTP (M00050)
- Pyrimidine ribonucleotide biosynthesis, UMP => UDP/UTP,CDP/CTP (M00052)
